Path2Models BMID000000141661: Sulfur metabolism
Organism: Yersinia pseudotuberculosis serotype I (strain IP32953)
14 reactions and 14 genes.
The model assigns no subsystems; reactions are grouped by the KEGG pathway of their KEGG reaction, so a group may be only a fragment of its pathway. Arrows are two-way because the pipeline did not curate directions.

1. O3-acetyl-L-serine:hydrogen-sulfide 2-amino-2-carboxyethyltransferase, EC 2.5.1.47, 2.5.1.49, 2.5.1.65, 4.2.99.8
   acetate + L-cysteine zwitterion <=> O-acetyl-L-serine zwitterion + hydrogen sulfide  (intracellular)
   Genes: YPTB0969 or YPTB2714 or YPTB2731

2. acetyl-CoA:L-serine O-acetyltransferase, EC 2.3.1.30
   CoA + O-acetyl-L-serine zwitterion <=> acetyl-CoA(4-) + L-serine  (intracellular)
   Genes: YPTB0066

3. O4-succinyl-L-homoserine:hydrogen sulfide S-(3-amino-3-carboxypropyl)transferase, EC 2.5.1.-, 2.5.1.48, 4.2.99.9
   O-succinyl-L-homoserinate(1-) + hydrogen sulfide <=> homocysteine zwitterion + succinate(2-)  (intracellular)
   Genes: YPTB0105

4. Taurine, 2-oxoglutarate:O2 oxidoreductase (sulfite-forming), EC 1.14.11.17
   CO(2) + ammonioacetaldehyde + succinate(2-) + HSO(3)(-) <=> 2-oxoglutarate + taurine + dioxygen  (intracellular)
   Genes: YPTB3719

5. hydrogen-sulfide:NADP+ oxidoreductase, EC 1.8.1.2, 1.8.2.2
   3 H2O + 3 NADP(+) + hydrogen sulfide <=> 3 H(+) + 3 NADPH + HSO(3)(-)  (intracellular)
   Genes: YPTB0759 or YPTB0760

6. adenosine 3',5'-bisphosphate,sulfite:oxidized-thioredoxin oxidoreductase (3'-phosphoadenosine-5'-phosphosulfate -forming), EC 1.8.4.8
   H(+) + thioredoxin disulfide + adenosine 3',5'-bisphosphate + HSO(3)(-) <=> thioredoxin + 3'-phosphoadenosine-5'-phosphosulfate  (intracellular)
   Genes: YPTB0761

7. ATP:adenylylsulfate 3'-phosphotransferase, EC 2.7.1.25
   H(+) + 3'-phosphoadenosine-5'-phosphosulfate + ADP <=> adenosine 5'-phosphosulfate + ATP  (intracellular)
   Genes: YPTB0767 or YPTB0447

8. ATP:sulfate adenylyltransferase, EC 2.7.7.4
   H(+) + ATP + sulfate <=> diphosphate(3-) + adenosine 5'-phosphosulfate  (intracellular)
   Genes: YPTB0765 or YPTB0766

9. 3'-Phospho-5'-adenylyl sulfate 3'-phosphohydrolase, EC 3.1.3.7
   H2O + 3'-phosphoadenosine-5'-phosphosulfate <=> adenosine 5'-phosphosulfate + phosphate  (intracellular)
   Genes: YPTB0447 or YPTB0767

10. ADP:sulfate adenylyltransferase, EC 2.7.7.5
   H(+) + sulfate + ADP <=> adenosine 5'-phosphosulfate + phosphate  (intracellular)
   Genes: YPTB0765 or YPTB0766

11. Adenylylsulfate sulfohydrolase, EC 3.6.2.1
   H2O + adenosine 5'-phosphosulfate <=> 2 H(+) + AMP + sulfate  (intracellular)
   Genes: YPTB0765 or YPTB0766

12. Hydrogen-sulfide:ferredoxin oxidoreductase, EC 1.8.7.1
   8 H(+) + 3 reduced ferredoxin + HSO(3)(-) <=> 3 oxidized ferredoxin + 3 H2O + hydrogen sulfide  (intracellular)
   Genes: YPTB0759 or YPTB0760

13. hydrogen-sulfide:acceptor oxidoreductase, EC 1.8.99.1
   3 H2O + hydrogen sulfide + an oxidized electron acceptor <=> 6 H(+) + AH2 + HSO(3)(-)  (intracellular)
   Genes: YPTB0759 or YPTB0760

14. Succinyl-CoA:L-homoserine O-succinyltransferase, EC 2.3.1.46
   CoA + O-succinyl-L-homoserinate(1-) <=> L-homoserine zwitterion + succinyl-CoA(5-)  (intracellular)
   Genes: YPTB3658